Reactions with no subsystem in an organism or community that the file does not name (part 17 of 106)
Subsystem of modelKMX_PH20 (edkerk/pcSecYeastSpecies), a genome-scale metabolic model of an organism or community that the file does not name. It holds 17129 reactions and 738 genes.

3273. KLMA 10196 GPImisfoldII
   KLMA_10196_misf_G3 => KLMA_10196_misf_G4  (endoplasmic reticulum)

3274. KLMA_10196_Survaliancecplx formation of misfoled protein_Yos9p_Hrd3p_Hrd1p_Usa1p_Der1p
   KLMA_10196_misf_G4 => KLMA_10196_misf_G5  (endoplasmic reticulum)

3275. KLMA 10196 ERAD sec Dsk2p Rad23p Uba1p complex
   KLMA 10196 misf G6 => KLMA 10196 misfolding  (cytoplasm)

3276. KLMA_10196_degradation_misfolding_c
   KLMA 10196 misfolding => KLMA 10196 subunit  (cytoplasm)

3277. r_KLMA_10196_subunit_degradation
   447 ATP + 447 H2O + KLMA 10196 subunit => 447 H+ + 447 ADP + 447 phosphate + 13 L-glycine + 23 L-serine + 15 L-glutamate + 10 L-glutamine + 12 L-aspartate + 19 L-alanine + 20 L-asparagine + 15 L-arginine + 21 L-threonine + 7 L-tryptophan + 7 L-methionine + 42 L-leucine + 22 L-valine + 21 L-isoleucine + 32 L-lysine + 10 L-proline + 9 L-histidine + 28 L-phenylalanine + 19 L-tyrosine  (cytoplasm)

3278. KLMA_10196_cycle_accumulation
   KLMA_10196_misf => KLMA_10196_misf2  (endoplasmic reticulum)

3279. KLMA_10196 Mature
   KLMA_10196[Golgi] => KLMA 10196 mature[Golgi]  (Golgi)

3280. KLMA 10216 OG M1 ERAD2B
   KLMA_10216_OG_M1_misf => KLMA_10216_OG_M1_misf_G1  (endoplasmic reticulum)

3281. KLMA_10216_OG_M1_ER no real function3
   KLMA_10216_OG_M1_misf_G1 => KLMA_10216_OG_M1_misf_G2  (endoplasmic reticulum)

3282. KLMA_10216_OG_M1_ER no real function4
   KLMA_10216_OG_M1_misf_G2 => KLMA_10216_OG_M1_misf_G3  (endoplasmic reticulum)

3283. KLMA 10216 OG M1 GPImisfoldII
   KLMA_10216_OG_M1_misf_G3 => KLMA_10216_OG_M1_misf_G4  (endoplasmic reticulum)

3284. KLMA_10216_OG_M1_Survaliancecplx formation of misfoled protein_Yos9p_Hrd3p_Hrd1p_Usa1p_Der1p
   KLMA_10216_OG_M1_misf_G4 => KLMA_10216_OG_M1_misf_G5  (endoplasmic reticulum)

3285. KLMA_10216_degradation_misfolding_c
   KLMA 10216 misfolding => KLMA 10216 subunit  (cytoplasm)

3286. r_KLMA_10216_subunit_degradation
   696 ATP + 696 H2O + KLMA 10216 subunit => 696 H+ + 696 ADP + 696 phosphate + 33 L-glycine + 83 L-serine + 17 L-glutamate + 26 L-glutamine + 36 L-aspartate + 47 L-alanine + 26 L-asparagine + 3 L-arginine + 77 L-threonine + 12 L-cysteine + 8 L-tryptophan + 5 L-methionine + 30 L-leucine + 23 L-valine + 19 L-isoleucine + 28 L-lysine + 22 L-proline + 2 L-histidine + 24 L-phenylalanine + 16 L-tyrosine  (cytoplasm)

3287. KLMA 10216 OG M1 cycle accumulation
   KLMA_10216_OG_M1_misf => KLMA_10216_OG_M1_misf2  (endoplasmic reticulum)

3288. KLMA 10216 OG M1 GLOG Golgi O linked manosylation I sec Kre2p ktr1p ktr3p complex
   12 GDP-alpha-D-mannose[Golgi] + KLMA 10216 OG M1[Golgi] => 12 GDP[Golgi] + KLMA 10216 OG M1 GOG G1[Golgi]  (Golgi)

3289. KLMA 10216 OG M1 GLOG Golgi O linked manosylation II sec Mnn1p complex
   8 GDP-alpha-D-mannose[Golgi] + KLMA 10216 OG M1 GOG G1[Golgi] => 8 GDP[Golgi] + KLMA 10216 OG M1 GOG G2[Golgi]  (Golgi)

3290. KLMA_10216_OG_M1_GOG_G2 Mature
   KLMA 10216 OG M1 GOG G2[Golgi] => KLMA 10216 OG M1 GOG G2 mature[Golgi]  (Golgi)

3291. KLMA_10222 folding into mm
   KLMA_10222_peptide => KLMA_10222_folding  (mitochondrial membrane)

3292. KLMA_10222 Misfolding
   KLMA_10222_folding => KLMA_10222_misfolding  (mitochondrial membrane)

3293. KLMA_10222 Misfolding
   KLMA_10222_misfolding => KLMA_10222_subunit  (mitochondrial membrane)

3294. KLMA 10231 OG M1 M9 ERAD2B
   KLMA_10231_OG_M1_M9_misf => KLMA_10231_OG_M1_M9_misf_G1  (endoplasmic reticulum)

3295. KLMA 10231 OG M1 M9 GPImisfoldII
   KLMA_10231_OG_M1_M9_misf_G3 => KLMA_10231_OG_M1_M9_misf_G4  (endoplasmic reticulum)

3296. KLMA_10231_OG_M1_M9_Survaliancecplx formation of misfoled protein_Yos9p_Hrd3p_Hrd1p_Usa1p_Der1p
   KLMA_10231_OG_M1_M9_misf_G4 => KLMA_10231_OG_M1_M9_misf_G5  (endoplasmic reticulum)

3297. KLMA_10231_degradation_misfolding_c
   KLMA 10231 misfolding => KLMA 10231 subunit  (cytoplasm)

3298. r_KLMA_10231_subunit_degradation
   760 ATP + 760 H2O + KLMA 10231 subunit => 760 H+ + 760 ADP + 760 phosphate + 48 L-glycine + 50 L-serine + 36 L-glutamate + 17 L-glutamine + 30 L-aspartate + 39 L-alanine + 28 L-asparagine + 21 L-arginine + 29 L-threonine + 3 L-cysteine + 12 L-tryptophan + 16 L-methionine + 55 L-leucine + 41 L-valine + 41 L-isoleucine + 32 L-lysine + 31 L-proline + 16 L-histidine + 20 L-phenylalanine + 21 L-tyrosine  (cytoplasm)

3299. KLMA 10231 OG M1 M9 cycle accumulation
   KLMA_10231_OG_M1_M9_misf => KLMA_10231_OG_M1_M9_misf2  (endoplasmic reticulum)

3300. KLMA 10231 OG M1 M8 GLNG Golgi N linked glycosylation I sec Och1p complex
   4 GDP-alpha-D-mannose[Golgi] + KLMA 10231 OG M1 M8[Golgi] => 4 GDP[Golgi] + KLMA 10231 OG M1 M8 GNG G1[Golgi]  (Golgi)

3301. KLMA 10231 OG M1 M8 GLNG Golgi N linked glycosylation II sec MPOLI complex
   4 GDP-alpha-D-mannose[Golgi] + KLMA 10231 OG M1 M8 GNG G1[Golgi] => 4 GDP[Golgi] + KLMA 10231 OG M1 M8 GNG G2[Golgi]  (Golgi)

3302. KLMA 10231 OG M1 M8 GLNG Golgi N linked glycosylation III sec MPoLII complex
   31.2 GDP-alpha-D-mannose[Golgi] + KLMA 10231 OG M1 M8 GNG G2[Golgi] => 31.2 GDP[Golgi] + KLMA 10231 OG M1 M8 GNG G3[Golgi]  (Golgi)

3303. KLMA 10231 OG M1 M8 GLNG Golgi N linked glycosylation II sec Mnn1p Mnn2p Mnn5p complex
   4 GDP-alpha-D-mannose[Golgi] + KLMA 10231 OG M1 M8 GNG G3[Golgi] => 4 GDP[Golgi] + KLMA 10231 OG M1 M8 GNG G4[Golgi]  (Golgi)

3304. KLMA 10231 OG M1 M8 GNG G4 GLOG Golgi O linked manosylation I sec Kre2p ktr1p ktr3p complex
   6 GDP-alpha-D-mannose[Golgi] + KLMA 10231 OG M1 M8 GNG G4[Golgi] => 6 GDP[Golgi] + KLMA 10231 OG M1 M8 GNG G4 GOG G1[Golgi]  (Golgi)

3305. KLMA 10231 OG M1 M8 GNG G4 GLOG Golgi O linked manosylation II sec Mnn1p complex
   4 GDP-alpha-D-mannose[Golgi] + KLMA 10231 OG M1 M8 GNG G4 GOG G1[Golgi] => 4 GDP[Golgi] + KLMA 10231 OG M1 M8 GNG G4 GOG G2[Golgi]  (Golgi)

3306. KLMA_10231_OG_M1_M8_GNG_G4_GOG_G2 Mature
   KLMA 10231 OG M1 M8 GNG G4 GOG G2[Golgi] => KLMA 10231 OG M1 M8 GNG G4 GOG G2 mature[Golgi]  (Golgi)

3307. KLMA_10231_OG_M1_M8_GNG_G4_GOG_G2_mature_GLER3_final demand
   KLMA_10231_mature => KLMA_10231_folding  (endoplasmic reticulum)

3308. KLMA 10234 M9 ERAD2B
   KLMA_10234_M9_misf => KLMA_10234_M9_misf_G1  (endoplasmic reticulum)

3309. KLMA 10234 M9 GPImisfoldII
   KLMA_10234_M9_misf_G3 => KLMA_10234_M9_misf_G4  (endoplasmic reticulum)

3310. KLMA_10234_M9_Survaliancecplx formation of misfoled protein_Yos9p_Hrd3p_Hrd1p_Usa1p_Der1p
   KLMA_10234_M9_misf_G4 => KLMA_10234_M9_misf_G5  (endoplasmic reticulum)

3311. KLMA_10234_degradation_misfolding_c
   KLMA 10234 misfolding => KLMA 10234 subunit  (cytoplasm)

3312. r_KLMA_10234_subunit_degradation
   531 ATP + 531 H2O + KLMA 10234 subunit => 531 H+ + 531 ADP + 531 phosphate + 35 L-glycine + 21 L-serine + 21 L-glutamate + 24 L-glutamine + 39 L-aspartate + 17 L-alanine + 29 L-asparagine + 11 L-arginine + 18 L-threonine + 6 L-cysteine + 16 L-tryptophan + 7 L-methionine + 36 L-leucine + 25 L-valine + 18 L-isoleucine + 21 L-lysine + 15 L-proline + 11 L-histidine + 14 L-phenylalanine + 26 L-tyrosine  (cytoplasm)

3313. KLMA 10234 M9 cycle accumulation
   KLMA_10234_M9_misf => KLMA_10234_M9_misf2  (endoplasmic reticulum)

3314. KLMA 10234 M8 GLNG Golgi N linked glycosylation I sec Och1p complex
   GDP-alpha-D-mannose[Golgi] + KLMA 10234 M8[Golgi] => GDP[Golgi] + KLMA 10234 M8 GNG G1[Golgi]  (Golgi)

3315. KLMA 10234 M8 GLNG Golgi N linked glycosylation II sec MPOLI complex
   GDP-alpha-D-mannose[Golgi] + KLMA 10234 M8 GNG G1[Golgi] => GDP[Golgi] + KLMA 10234 M8 GNG G2[Golgi]  (Golgi)

3316. KLMA 10234 M8 GLNG Golgi N linked glycosylation III sec MPoLII complex
   7.8 GDP-alpha-D-mannose[Golgi] + KLMA 10234 M8 GNG G2[Golgi] => 7.8 GDP[Golgi] + KLMA 10234 M8 GNG G3[Golgi]  (Golgi)

3317. KLMA 10234 M8 GLNG Golgi N linked glycosylation II sec Mnn1p Mnn2p Mnn5p complex
   GDP-alpha-D-mannose[Golgi] + KLMA 10234 M8 GNG G3[Golgi] => GDP[Golgi] + KLMA 10234 M8 GNG G4[Golgi]  (Golgi)

3318. KLMA_10234_M8_GNG_G4 Mature
   KLMA 10234 M8 GNG G4[Golgi] => KLMA 10234 M8 GNG G4 mature[Golgi]  (Golgi)

3319. KLMA_10244_ERAD2B
   KLMA_10244_misf => KLMA_10244_misf_G1  (endoplasmic reticulum)

3320. KLMA_10244_ER no real function3
   KLMA_10244_misf_G1 => KLMA_10244_misf_G2  (endoplasmic reticulum)

3321. KLMA_10244_ER no real function4
   KLMA_10244_misf_G2 => KLMA_10244_misf_G3  (endoplasmic reticulum)

3322. KLMA 10244 GPImisfoldII
   KLMA_10244_misf_G3 => KLMA_10244_misf_G4  (endoplasmic reticulum)

3323. KLMA_10244_Survaliancecplx formation of misfoled protein_Yos9p_Hrd3p_Hrd1p_Usa1p_Der1p
   KLMA_10244_misf_G4 => KLMA_10244_misf_G5  (endoplasmic reticulum)

3324. KLMA 10244 ERAD sec Dsk2p Rad23p Uba1p complex
   KLMA 10244 misf G6 => KLMA 10244 misfolding  (cytoplasm)

3325. KLMA_10244_degradation_misfolding_c
   KLMA 10244 misfolding => KLMA 10244 subunit  (cytoplasm)

3326. r_KLMA_10244_subunit_degradation
   620 ATP + 620 H2O + KLMA 10244 subunit => 620 H+ + 620 ADP + 620 phosphate + 32 L-glycine + 28 L-serine + 17 L-glutamate + 17 L-glutamine + 27 L-aspartate + 39 L-alanine + 24 L-asparagine + 25 L-arginine + 16 L-threonine + 3 L-cysteine + 17 L-tryptophan + 15 L-methionine + 46 L-leucine + 33 L-valine + 26 L-isoleucine + 29 L-lysine + 16 L-proline + 23 L-histidine + 22 L-phenylalanine + 23 L-tyrosine  (cytoplasm)

3327. KLMA_10244_cycle_accumulation
   KLMA_10244_misf => KLMA_10244_misf2  (endoplasmic reticulum)

3328. KLMA_10244 Mature
   KLMA_10244[Golgi] => KLMA 10244 mature[Golgi]  (Golgi)

3329. KLMA 10257 M9 ERAD2B
   KLMA_10257_M9_misf => KLMA_10257_M9_misf_G1  (endoplasmic reticulum)

3330. KLMA 10257 M9 GPImisfoldII
   KLMA_10257_M9_misf_G3 => KLMA_10257_M9_misf_G4  (endoplasmic reticulum)

3331. KLMA 10257 M9 sec Cue1p Ubc6p Ubc7p Hrd1p Hrd3p Der1p complex
   KLMA_10257_M9_misf_G4 => KLMA_10257_M9_misf_G5  (endoplasmic reticulum)

3332. KLMA 10257 M9 ERADM2 sec Cue1p Ubc6p Ubc7p Doa10p complex
   KLMA_10257_M9_misf_G4 => KLMA_10257_M9_misf_G5  (endoplasmic reticulum)

3333. KLMA_10257_degradation_misfolding_c
   KLMA 10257 misfolding => KLMA 10257 subunit  (cytoplasm)

3334. r_KLMA_10257_subunit_degradation
   656 ATP + 656 H2O + KLMA 10257 subunit => 656 H+ + 656 ADP + 656 phosphate + 21 L-glycine + 54 L-serine + 37 L-glutamate + 15 L-glutamine + 25 L-aspartate + 21 L-alanine + 25 L-asparagine + 21 L-arginine + 36 L-threonine + 12 L-cysteine + 6 L-tryptophan + 14 L-methionine + 60 L-leucine + 25 L-valine + 49 L-isoleucine + 25 L-lysine + 12 L-proline + 13 L-histidine + 24 L-phenylalanine + 11 L-tyrosine  (cytoplasm)

3335. KLMA 10257 M9 cycle accumulation
   KLMA_10257_M9_misf => KLMA_10257_M9_misf2  (endoplasmic reticulum)

3336. KLMA 10257 M8 GLNG Golgi N linked glycosylation I sec Och1p complex
   2 GDP-alpha-D-mannose[Golgi] + KLMA 10257 M8[Golgi] => 2 GDP[Golgi] + KLMA 10257 M8 GNG G1[Golgi]  (Golgi)

3337. KLMA 10257 M8 GLNG Golgi N linked glycosylation II sec MPOLI complex
   2 GDP-alpha-D-mannose[Golgi] + KLMA 10257 M8 GNG G1[Golgi] => 2 GDP[Golgi] + KLMA 10257 M8 GNG G2[Golgi]  (Golgi)

3338. KLMA 10257 M8 GLNG Golgi N linked glycosylation III sec MPoLII complex
   15.6 GDP-alpha-D-mannose[Golgi] + KLMA 10257 M8 GNG G2[Golgi] => 15.6 GDP[Golgi] + KLMA 10257 M8 GNG G3[Golgi]  (Golgi)

3339. KLMA 10257 M8 GLNG Golgi N linked glycosylation II sec Mnn1p Mnn2p Mnn5p complex
   2 GDP-alpha-D-mannose[Golgi] + KLMA 10257 M8 GNG G3[Golgi] => 2 GDP[Golgi] + KLMA 10257 M8 GNG G4[Golgi]  (Golgi)

3340. KLMA_10257_M8_GNG_G4 Mature
   KLMA 10257 M8 GNG G4[Golgi] => KLMA 10257 M8 GNG G4 mature[Golgi]  (Golgi)

3341. KLMA_10257_M8_GNG_G4_mature_GLER3_final demand
   KLMA_10257_mature => KLMA_10257_folding  (endoplasmic reticulum)

3342. sec_Cue1p_Ubc6p_Ubc7p_Yos9p_Hrd1p_Hrd3p_Der1p_Usa1p_complex_formation
   KLMA_10257_folding [endoplasmic reticulum] + KLMA_70251_folding [endoplasmic reticulum] + KLMA_40573_folding [endoplasmic reticulum] + KLMA_20068_folding [endoplasmic reticulum] + KLMA_80362_folding [endoplasmic reticulum] + KLMA 30210 folding [cytoplasm] + KLMA_10751_folding [endoplasmic reticulum membrane] + KLMA_70367_folding [endoplasmic reticulum membrane] => sec_Cue1p_Ubc6p_Ubc7p_Yos9p_Hrd1p_Hrd3p_Der1p_Usa1p_complex [endoplasmic reticulum membrane]

3343. KLMA 10260 GPI G6 M9 ERAD2B
   KLMA_10260_GPI_G6_M9_misf => KLMA_10260_GPI_G6_M9_misf_G1  (endoplasmic reticulum)

3344. KLMA_10260_GPI_G6_M9_Survaliancecplx formation of misfoled protein_Yos9p_Hrd3p_Hrd1p_Usa1p_Der1p
   KLMA_10260_GPI_G6_M9_misf_G4 => KLMA_10260_GPI_G6_M9_misf_G5  (endoplasmic reticulum)

3345. KLMA_10260_degradation_misfolding_c
   KLMA 10260 misfolding => KLMA 10260 subunit  (cytoplasm)

3346. r_KLMA_10260_subunit_degradation
   813 ATP + 813 H2O + KLMA 10260 subunit => 813 H+ + 813 ADP + 813 phosphate + 50 L-glycine + 74 L-serine + 22 L-glutamate + 20 L-glutamine + 48 L-aspartate + 38 L-alanine + 51 L-asparagine + 19 L-arginine + 46 L-threonine + 9 L-cysteine + 10 L-tryptophan + 14 L-methionine + 51 L-leucine + 28 L-valine + 32 L-isoleucine + 30 L-lysine + 28 L-proline + 4 L-histidine + 34 L-phenylalanine + 19 L-tyrosine  (cytoplasm)

3347. KLMA 10260 GPI G6 M9 cycle accumulation
   KLMA_10260_GPI_G6_M9_misf => KLMA_10260_GPI_G6_M9_misf2  (endoplasmic reticulum)

3348. KLMA 10260 GPI G6 M8 GLNG Golgi N linked glycosylation I sec Och1p complex
   14 GDP-alpha-D-mannose[Golgi] + KLMA 10260 GPI G6 M8[Golgi] => 14 GDP[Golgi] + KLMA 10260 GPI G6 M8 GNG G1[Golgi]  (Golgi)

3349. KLMA 10260 GPI G6 M8 GLNG Golgi N linked glycosylation II sec MPOLI complex
   14 GDP-alpha-D-mannose[Golgi] + KLMA 10260 GPI G6 M8 GNG G1[Golgi] => 14 GDP[Golgi] + KLMA 10260 GPI G6 M8 GNG G2[Golgi]  (Golgi)

3350. KLMA 10260 GPI G6 M8 GLNG Golgi N linked glycosylation III sec MPoLII complex
   109.2 GDP-alpha-D-mannose[Golgi] + KLMA 10260 GPI G6 M8 GNG G2[Golgi] => 109.2 GDP[Golgi] + KLMA 10260 GPI G6 M8 GNG G3[Golgi]  (Golgi)

3351. KLMA 10260 GPI G6 M8 GLNG Golgi N linked glycosylation II sec Mnn1p Mnn2p Mnn5p complex
   14 GDP-alpha-D-mannose[Golgi] + KLMA 10260 GPI G6 M8 GNG G3[Golgi] => 14 GDP[Golgi] + KLMA 10260 GPI G6 M8 GNG G4[Golgi]  (Golgi)

3352. KLMA_10260_GPI_G6_M8_GNG_G4 Mature
   KLMA 10260 GPI G6 M8 GNG G4[Golgi] => KLMA 10260 GPI G6 M8 GNG G4 mature[Golgi]  (Golgi)

3353. KLMA_10279 folding into m
   KLMA 10279 peptide => KLMA 10279 folding  (mitochondrion)

3354. KLMA_10279 Misfolding
   KLMA 10279 folding => KLMA 10279 misfolding  (mitochondrion)

3355. KLMA_10279 Misfolding
   KLMA 10279 misfolding => KLMA 10279 subunit  (mitochondrion)

3356. KLMA 10289 OG M1 M9 ERAD2B
   KLMA_10289_OG_M1_M9_misf => KLMA_10289_OG_M1_M9_misf_G1  (endoplasmic reticulum)

3357. KLMA 10289 OG M1 M9 GPImisfoldII
   KLMA_10289_OG_M1_M9_misf_G3 => KLMA_10289_OG_M1_M9_misf_G4  (endoplasmic reticulum)

3358. KLMA 10289 OG M1 M9 sec Cue1p Ubc6p Ubc7p Hrd1p Hrd3p Der1p complex
   KLMA_10289_OG_M1_M9_misf_G4 => KLMA_10289_OG_M1_M9_misf_G5  (endoplasmic reticulum)

3359. KLMA 10289 OG M1 M9 ERADM2 sec Cue1p Ubc6p Ubc7p Doa10p complex
   KLMA_10289_OG_M1_M9_misf_G4 => KLMA_10289_OG_M1_M9_misf_G5  (endoplasmic reticulum)

3360. KLMA_10289_degradation_misfolding_c
   KLMA 10289 misfolding => KLMA 10289 subunit  (cytoplasm)

3361. r_KLMA_10289_subunit_degradation
   621 ATP + 621 H2O + KLMA 10289 subunit => 621 H+ + 621 ADP + 621 phosphate + 16 L-glycine + 38 L-serine + 20 L-glutamate + 13 L-glutamine + 13 L-aspartate + 18 L-alanine + 28 L-asparagine + 11 L-arginine + 30 L-threonine + 6 L-cysteine + 16 L-tryptophan + 7 L-methionine + 70 L-leucine + 36 L-valine + 46 L-isoleucine + 18 L-lysine + 23 L-proline + 17 L-histidine + 33 L-phenylalanine + 20 L-tyrosine  (cytoplasm)

3362. KLMA 10289 OG M1 M9 cycle accumulation
   KLMA_10289_OG_M1_M9_misf => KLMA_10289_OG_M1_M9_misf2  (endoplasmic reticulum)

3363. KLMA 10289 OG M1 M8 GLNG Golgi N linked glycosylation I sec Och1p complex
   6 GDP-alpha-D-mannose[Golgi] + KLMA 10289 OG M1 M8[Golgi] => 6 GDP[Golgi] + KLMA 10289 OG M1 M8 GNG G1[Golgi]  (Golgi)

3364. KLMA 10289 OG M1 M8 GLNG Golgi N linked glycosylation II sec MPOLI complex
   6 GDP-alpha-D-mannose[Golgi] + KLMA 10289 OG M1 M8 GNG G1[Golgi] => 6 GDP[Golgi] + KLMA 10289 OG M1 M8 GNG G2[Golgi]  (Golgi)

3365. KLMA 10289 OG M1 M8 GLNG Golgi N linked glycosylation III sec MPoLII complex
   46.8 GDP-alpha-D-mannose[Golgi] + KLMA 10289 OG M1 M8 GNG G2[Golgi] => 46.8 GDP[Golgi] + KLMA 10289 OG M1 M8 GNG G3[Golgi]  (Golgi)

3366. KLMA 10289 OG M1 M8 GLNG Golgi N linked glycosylation II sec Mnn1p Mnn2p Mnn5p complex
   6 GDP-alpha-D-mannose[Golgi] + KLMA 10289 OG M1 M8 GNG G3[Golgi] => 6 GDP[Golgi] + KLMA 10289 OG M1 M8 GNG G4[Golgi]  (Golgi)

3367. KLMA 10289 OG M1 M8 GNG G4 GLOG Golgi O linked manosylation I sec Kre2p ktr1p ktr3p complex
   3 GDP-alpha-D-mannose[Golgi] + KLMA 10289 OG M1 M8 GNG G4[Golgi] => 3 GDP[Golgi] + KLMA 10289 OG M1 M8 GNG G4 GOG G1[Golgi]  (Golgi)

3368. KLMA 10289 OG M1 M8 GNG G4 GLOG Golgi O linked manosylation II sec Mnn1p complex
   2 GDP-alpha-D-mannose[Golgi] + KLMA 10289 OG M1 M8 GNG G4 GOG G1[Golgi] => 2 GDP[Golgi] + KLMA 10289 OG M1 M8 GNG G4 GOG G2[Golgi]  (Golgi)

3369. KLMA_10289_OG_M1_M8_GNG_G4_GOG_G2 Mature
   KLMA 10289 OG M1 M8 GNG G4 GOG G2[Golgi] => KLMA 10289 OG M1 M8 GNG G4 GOG G2 mature[Golgi]  (Golgi)

3370. KLMA 10295 M9 ERAD2B
   KLMA_10295_M9_misf => KLMA_10295_M9_misf_G1  (endoplasmic reticulum)

3371. KLMA 10295 M9 GPImisfoldII
   KLMA_10295_M9_misf_G3 => KLMA_10295_M9_misf_G4  (endoplasmic reticulum)

3372. KLMA_10295_M9_Survaliancecplx formation of misfoled protein_Yos9p_Hrd3p_Hrd1p_Usa1p_Der1p
   KLMA_10295_M9_misf_G4 => KLMA_10295_M9_misf_G5  (endoplasmic reticulum)

3373. KLMA_10295_degradation_misfolding_c
   KLMA 10295 misfolding => KLMA 10295 subunit  (cytoplasm)

3374. r_KLMA_10295_subunit_degradation
   588 ATP + 588 H2O + KLMA 10295 subunit => 588 H+ + 588 ADP + 588 phosphate + 43 L-glycine + 37 L-serine + 14 L-glutamate + 11 L-glutamine + 14 L-aspartate + 30 L-alanine + 12 L-asparagine + 12 L-arginine + 20 L-threonine + 11 L-cysteine + 11 L-tryptophan + 12 L-methionine + 53 L-leucine + 42 L-valine + 42 L-isoleucine + 26 L-lysine + 13 L-proline + 4 L-histidine + 21 L-phenylalanine + 26 L-tyrosine  (cytoplasm)

3375. KLMA 10295 M9 cycle accumulation
   KLMA_10295_M9_misf => KLMA_10295_M9_misf2  (endoplasmic reticulum)

3376. KLMA 10295 M8 GLNG Golgi N linked glycosylation I sec Och1p complex
   2 GDP-alpha-D-mannose[Golgi] + KLMA 10295 M8[Golgi] => 2 GDP[Golgi] + KLMA 10295 M8 GNG G1[Golgi]  (Golgi)

3377. KLMA 10295 M8 GLNG Golgi N linked glycosylation II sec MPOLI complex
   2 GDP-alpha-D-mannose[Golgi] + KLMA 10295 M8 GNG G1[Golgi] => 2 GDP[Golgi] + KLMA 10295 M8 GNG G2[Golgi]  (Golgi)

3378. KLMA 10295 M8 GLNG Golgi N linked glycosylation III sec MPoLII complex
   15.6 GDP-alpha-D-mannose[Golgi] + KLMA 10295 M8 GNG G2[Golgi] => 15.6 GDP[Golgi] + KLMA 10295 M8 GNG G3[Golgi]  (Golgi)

3379. KLMA 10295 M8 GLNG Golgi N linked glycosylation II sec Mnn1p Mnn2p Mnn5p complex
   2 GDP-alpha-D-mannose[Golgi] + KLMA 10295 M8 GNG G3[Golgi] => 2 GDP[Golgi] + KLMA 10295 M8 GNG G4[Golgi]  (Golgi)

3380. KLMA_10295_M8_GNG_G4 Mature
   KLMA 10295 M8 GNG G4[Golgi] => KLMA 10295 M8 GNG G4 mature[Golgi]  (Golgi)

3381. KLMA 10298 OG M1 M9 ERAD2B
   KLMA_10298_OG_M1_M9_misf => KLMA_10298_OG_M1_M9_misf_G1  (endoplasmic reticulum)

3382. KLMA 10298 OG M1 M9 GPImisfoldII
   KLMA_10298_OG_M1_M9_misf_G3 => KLMA_10298_OG_M1_M9_misf_G4  (endoplasmic reticulum)

3383. KLMA 10298 OG M1 M9 sec Cue1p Ubc6p Ubc7p Hrd1p Hrd3p Der1p complex
   KLMA_10298_OG_M1_M9_misf_G4 => KLMA_10298_OG_M1_M9_misf_G5  (endoplasmic reticulum)

3384. KLMA 10298 OG M1 M9 ERADM2 sec Cue1p Ubc6p Ubc7p Doa10p complex
   KLMA_10298_OG_M1_M9_misf_G4 => KLMA_10298_OG_M1_M9_misf_G5  (endoplasmic reticulum)

3385. KLMA_10298_degradation_misfolding_c
   KLMA 10298 misfolding => KLMA 10298 subunit  (cytoplasm)

3386. r_KLMA_10298_subunit_degradation
   640 ATP + 640 H2O + KLMA 10298 subunit => 640 H+ + 640 ADP + 640 phosphate + 26 L-glycine + 28 L-serine + 30 L-glutamate + 21 L-glutamine + 23 L-aspartate + 24 L-alanine + 29 L-asparagine + 21 L-arginine + 27 L-threonine + 7 L-cysteine + 9 L-tryptophan + 13 L-methionine + 56 L-leucine + 25 L-valine + 40 L-isoleucine + 41 L-lysine + 24 L-proline + 7 L-histidine + 21 L-phenylalanine + 22 L-tyrosine  (cytoplasm)

3387. KLMA 10298 OG M1 M9 cycle accumulation
   KLMA_10298_OG_M1_M9_misf => KLMA_10298_OG_M1_M9_misf2  (endoplasmic reticulum)

3388. KLMA 10298 OG M1 M8 GLNG Golgi N linked glycosylation I sec Och1p complex
   GDP-alpha-D-mannose[Golgi] + KLMA 10298 OG M1 M8[Golgi] => GDP[Golgi] + KLMA 10298 OG M1 M8 GNG G1[Golgi]  (Golgi)

3389. KLMA 10298 OG M1 M8 GLNG Golgi N linked glycosylation II sec MPOLI complex
   GDP-alpha-D-mannose[Golgi] + KLMA 10298 OG M1 M8 GNG G1[Golgi] => GDP[Golgi] + KLMA 10298 OG M1 M8 GNG G2[Golgi]  (Golgi)

3390. KLMA 10298 OG M1 M8 GLNG Golgi N linked glycosylation III sec MPoLII complex
   7.8 GDP-alpha-D-mannose[Golgi] + KLMA 10298 OG M1 M8 GNG G2[Golgi] => 7.8 GDP[Golgi] + KLMA 10298 OG M1 M8 GNG G3[Golgi]  (Golgi)

3391. KLMA 10298 OG M1 M8 GLNG Golgi N linked glycosylation II sec Mnn1p Mnn2p Mnn5p complex
   GDP-alpha-D-mannose[Golgi] + KLMA 10298 OG M1 M8 GNG G3[Golgi] => GDP[Golgi] + KLMA 10298 OG M1 M8 GNG G4[Golgi]  (Golgi)

3392. KLMA 10298 OG M1 M8 GNG G4 GLOG Golgi O linked manosylation I sec Kre2p ktr1p ktr3p complex
   3 GDP-alpha-D-mannose[Golgi] + KLMA 10298 OG M1 M8 GNG G4[Golgi] => 3 GDP[Golgi] + KLMA 10298 OG M1 M8 GNG G4 GOG G1[Golgi]  (Golgi)

3393. KLMA 10298 OG M1 M8 GNG G4 GLOG Golgi O linked manosylation II sec Mnn1p complex
   2 GDP-alpha-D-mannose[Golgi] + KLMA 10298 OG M1 M8 GNG G4 GOG G1[Golgi] => 2 GDP[Golgi] + KLMA 10298 OG M1 M8 GNG G4 GOG G2[Golgi]  (Golgi)

3394. KLMA_10298_OG_M1_M8_GNG_G4_GOG_G2 Mature
   KLMA 10298 OG M1 M8 GNG G4 GOG G2[Golgi] => KLMA 10298 OG M1 M8 GNG G4 GOG G2 mature[Golgi]  (Golgi)

3395. KLMA_10298_OG_M1_M8_GNG_G4_GOG_G2_mature_GLER3_final demand
   KLMA_10298_mature => KLMA_10298_folding  (endoplasmic reticulum)

3396. KLMA 10311 OG M1 M9 ERAD2B
   KLMA_10311_OG_M1_M9_misf => KLMA_10311_OG_M1_M9_misf_G1  (endoplasmic reticulum)

3397. KLMA 10311 OG M1 M9 GPImisfoldII
   KLMA_10311_OG_M1_M9_misf_G3 => KLMA_10311_OG_M1_M9_misf_G4  (endoplasmic reticulum)

3398. KLMA_10311_OG_M1_M9_Survaliancecplx formation of misfoled protein_Yos9p_Hrd3p_Hrd1p_Usa1p_Der1p
   KLMA_10311_OG_M1_M9_misf_G4 => KLMA_10311_OG_M1_M9_misf_G5  (endoplasmic reticulum)

3399. KLMA_10311_degradation_misfolding_c
   KLMA 10311 misfolding => KLMA 10311 subunit  (cytoplasm)

3400. r_KLMA_10311_subunit_degradation
   638 ATP + 638 H2O + KLMA 10311 subunit => 638 H+ + 638 ADP + 638 phosphate + 35 L-glycine + 37 L-serine + 20 L-glutamate + 13 L-glutamine + 17 L-aspartate + 28 L-alanine + 15 L-asparagine + 13 L-arginine + 32 L-threonine + 11 L-cysteine + 3 L-tryptophan + 9 L-methionine + 69 L-leucine + 34 L-valine + 43 L-isoleucine + 21 L-lysine + 22 L-proline + 8 L-histidine + 37 L-phenylalanine + 25 L-tyrosine  (cytoplasm)

3401. KLMA 10311 OG M1 M9 cycle accumulation
   KLMA_10311_OG_M1_M9_misf => KLMA_10311_OG_M1_M9_misf2  (endoplasmic reticulum)

3402. KLMA 10311 OG M1 M8 GLNG Golgi N linked glycosylation I sec Och1p complex
   GDP-alpha-D-mannose[Golgi] + KLMA 10311 OG M1 M8[Golgi] => GDP[Golgi] + KLMA 10311 OG M1 M8 GNG G1[Golgi]  (Golgi)

3403. KLMA 10311 OG M1 M8 GLNG Golgi N linked glycosylation II sec MPOLI complex
   GDP-alpha-D-mannose[Golgi] + KLMA 10311 OG M1 M8 GNG G1[Golgi] => GDP[Golgi] + KLMA 10311 OG M1 M8 GNG G2[Golgi]  (Golgi)

3404. KLMA 10311 OG M1 M8 GLNG Golgi N linked glycosylation III sec MPoLII complex
   7.8 GDP-alpha-D-mannose[Golgi] + KLMA 10311 OG M1 M8 GNG G2[Golgi] => 7.8 GDP[Golgi] + KLMA 10311 OG M1 M8 GNG G3[Golgi]  (Golgi)

3405. KLMA 10311 OG M1 M8 GLNG Golgi N linked glycosylation II sec Mnn1p Mnn2p Mnn5p complex
   GDP-alpha-D-mannose[Golgi] + KLMA 10311 OG M1 M8 GNG G3[Golgi] => GDP[Golgi] + KLMA 10311 OG M1 M8 GNG G4[Golgi]  (Golgi)

3406. KLMA 10311 OG M1 M8 GNG G4 GLOG Golgi O linked manosylation I sec Kre2p ktr1p ktr3p complex
   3 GDP-alpha-D-mannose[Golgi] + KLMA 10311 OG M1 M8 GNG G4[Golgi] => 3 GDP[Golgi] + KLMA 10311 OG M1 M8 GNG G4 GOG G1[Golgi]  (Golgi)

3407. KLMA 10311 OG M1 M8 GNG G4 GLOG Golgi O linked manosylation II sec Mnn1p complex
   2 GDP-alpha-D-mannose[Golgi] + KLMA 10311 OG M1 M8 GNG G4 GOG G1[Golgi] => 2 GDP[Golgi] + KLMA 10311 OG M1 M8 GNG G4 GOG G2[Golgi]  (Golgi)

3408. KLMA_10311_OG_M1_M8_GNG_G4_GOG_G2 Mature
   KLMA 10311 OG M1 M8 GNG G4 GOG G2[Golgi] => KLMA 10311 OG M1 M8 GNG G4 GOG G2 mature[Golgi]  (Golgi)

3409. KLMA_10336 folding into m
   KLMA 10336 peptide => KLMA 10336 folding  (mitochondrion)

3410. KLMA_10336 Misfolding
   KLMA 10336 folding => KLMA 10336 misfolding  (mitochondrion)

3411. KLMA_10336 Misfolding
   KLMA 10336 misfolding => KLMA 10336 subunit  (mitochondrion)

3412. KLMA_10342_ERAD2B
   KLMA_10342_misf => KLMA_10342_misf_G1  (endoplasmic reticulum)

3413. KLMA_10342_ER no real function3
   KLMA_10342_misf_G1 => KLMA_10342_misf_G2  (endoplasmic reticulum)

3414. KLMA_10342_ER no real function4
   KLMA_10342_misf_G2 => KLMA_10342_misf_G3  (endoplasmic reticulum)

3415. KLMA 10342 GPImisfoldII
   KLMA_10342_misf_G3 => KLMA_10342_misf_G4  (endoplasmic reticulum)

3416. KLMA 10342 sec Cue1p Ubc6p Ubc7p Hrd1p Hrd3p Der1p complex
   KLMA_10342_misf_G4 => KLMA_10342_misf_G5  (endoplasmic reticulum)

3417. KLMA_10342_ERADM2_sec_Cue1p_Ubc6p_Ubc7p_Doa10p_complex
   KLMA_10342_misf_G4 => KLMA_10342_misf_G5  (endoplasmic reticulum)

3418. KLMA 10342 ERAD sec Dsk2p Rad23p Uba1p complex
   KLMA 10342 misf G6 => KLMA 10342 misfolding  (cytoplasm)

3419. KLMA_10342_degradation_misfolding_c
   KLMA 10342 misfolding => KLMA 10342 subunit  (cytoplasm)

3420. r_KLMA_10342_subunit_degradation
   527 ATP + 527 H2O + KLMA 10342 subunit => 527 H+ + 527 ADP + 527 phosphate + 28 L-glycine + 24 L-serine + 17 L-glutamate + 8 L-glutamine + 20 L-aspartate + 24 L-alanine + 7 L-asparagine + 21 L-arginine + 23 L-threonine + 10 L-cysteine + 8 L-tryptophan + 11 L-methionine + 39 L-leucine + 25 L-valine + 43 L-isoleucine + 17 L-lysine + 22 L-proline + 16 L-histidine + 23 L-phenylalanine + 21 L-tyrosine  (cytoplasm)

3421. KLMA_10342_cycle_accumulation
   KLMA_10342_misf => KLMA_10342_misf2  (endoplasmic reticulum)

3422. KLMA_10342 Mature
   KLMA_10342[Golgi] => KLMA 10342 mature[Golgi]  (Golgi)

3423. KLMA_10342_mature_GLER3_final demand
   KLMA_10342_mature => KLMA_10342_folding  (endoplasmic reticulum)

3424. KLMA 10350 M9 ERAD2B
   KLMA_10350_M9_misf => KLMA_10350_M9_misf_G1  (endoplasmic reticulum)

3425. KLMA 10350 M9 GPImisfoldII
   KLMA_10350_M9_misf_G3 => KLMA_10350_M9_misf_G4  (endoplasmic reticulum)

3426. KLMA_10350_M9_Survaliancecplx formation of misfoled protein_Yos9p_Hrd3p_Hrd1p_Usa1p_Der1p
   KLMA_10350_M9_misf_G4 => KLMA_10350_M9_misf_G5  (endoplasmic reticulum)

3427. KLMA_10350_degradation_misfolding_c
   KLMA 10350 misfolding => KLMA 10350 subunit  (cytoplasm)

3428. r_KLMA_10350_subunit_degradation
   521 ATP + 521 H2O + KLMA 10350 subunit => 521 H+ + 521 ADP + 521 phosphate + 18 L-glycine + 33 L-serine + 33 L-glutamate + 11 L-glutamine + 31 L-aspartate + 13 L-alanine + 22 L-asparagine + 25 L-arginine + 14 L-threonine + 8 L-cysteine + 10 L-tryptophan + 10 L-methionine + 32 L-leucine + 21 L-valine + 18 L-isoleucine + 20 L-lysine + 17 L-proline + 9 L-histidine + 30 L-phenylalanine + 27 L-tyrosine  (cytoplasm)

3429. KLMA 10350 M9 cycle accumulation
   KLMA_10350_M9_misf => KLMA_10350_M9_misf2  (endoplasmic reticulum)

3430. KLMA 10350 M8 GLNG Golgi N linked glycosylation I sec Och1p complex
   3 GDP-alpha-D-mannose[Golgi] + KLMA 10350 M8[Golgi] => 3 GDP[Golgi] + KLMA 10350 M8 GNG G1[Golgi]  (Golgi)

3431. KLMA 10350 M8 GLNG Golgi N linked glycosylation II sec MPOLI complex
   3 GDP-alpha-D-mannose[Golgi] + KLMA 10350 M8 GNG G1[Golgi] => 3 GDP[Golgi] + KLMA 10350 M8 GNG G2[Golgi]  (Golgi)

3432. KLMA 10350 M8 GLNG Golgi N linked glycosylation III sec MPoLII complex
   23.4 GDP-alpha-D-mannose[Golgi] + KLMA 10350 M8 GNG G2[Golgi] => 23.4 GDP[Golgi] + KLMA 10350 M8 GNG G3[Golgi]  (Golgi)

3433. KLMA 10350 M8 GLNG Golgi N linked glycosylation II sec Mnn1p Mnn2p Mnn5p complex
   3 GDP-alpha-D-mannose[Golgi] + KLMA 10350 M8 GNG G3[Golgi] => 3 GDP[Golgi] + KLMA 10350 M8 GNG G4[Golgi]  (Golgi)

3434. KLMA_10350_M8_GNG_G4 Mature
   KLMA 10350 M8 GNG G4[Golgi] => KLMA 10350 M8 GNG G4 mature[Golgi]  (Golgi)

3435. KLMA 10350 M8 GNG G4 mature transportFromGolgiToOthercompartment
   KLMA 10350 M8 GNG G4 mature[Golgi] => KLMA 10350 folding[Golgi]  (Golgi)

3436. KLMA_10353_ERAD2B
   KLMA_10353_misf => KLMA_10353_misf_G1  (endoplasmic reticulum)

3437. KLMA_10353_ER no real function3
   KLMA_10353_misf_G1 => KLMA_10353_misf_G2  (endoplasmic reticulum)

3438. KLMA_10353_ER no real function4
   KLMA_10353_misf_G2 => KLMA_10353_misf_G3  (endoplasmic reticulum)

3439. KLMA 10353 GPImisfoldII
   KLMA_10353_misf_G3 => KLMA_10353_misf_G4  (endoplasmic reticulum)

3440. KLMA_10353_Survaliancecplx formation of misfoled protein_Yos9p_Hrd3p_Hrd1p_Usa1p_Der1p
   KLMA_10353_misf_G4 => KLMA_10353_misf_G5  (endoplasmic reticulum)

3441. KLMA 10353 ERAD sec Dsk2p Rad23p Uba1p complex
   KLMA 10353 misf G6 => KLMA 10353 misfolding  (cytoplasm)

3442. KLMA_10353_degradation_misfolding_c
   KLMA 10353 misfolding => KLMA 10353 subunit  (cytoplasm)

3443. r_KLMA_10353_subunit_degradation
   172 ATP + 172 H2O + KLMA 10353 subunit => 172 H+ + 172 ADP + 172 phosphate + 20 L-glycine + 4 L-serine + 4 L-glutamate + 4 L-glutamine + 2 L-aspartate + 18 L-alanine + 4 L-asparagine + 9 L-arginine + 4 L-threonine + 4 L-cysteine + 5 L-tryptophan + 5 L-methionine + 7 L-leucine + 11 L-valine + 8 L-isoleucine + 6 L-lysine + 8 L-proline + 2 L-histidine + 8 L-phenylalanine + L-tyrosine  (cytoplasm)

3444. KLMA_10353_cycle_accumulation
   KLMA_10353_misf => KLMA_10353_misf2  (endoplasmic reticulum)

3445. KLMA_10353 Mature
   KLMA_10353[Golgi] => KLMA 10353 mature[Golgi]  (Golgi)

3446. KLMA 10370 OG M1 M9 ERAD2B
   KLMA_10370_OG_M1_M9_misf => KLMA_10370_OG_M1_M9_misf_G1  (endoplasmic reticulum)

3447. KLMA 10370 OG M1 M9 GPImisfoldII
   KLMA_10370_OG_M1_M9_misf_G3 => KLMA_10370_OG_M1_M9_misf_G4  (endoplasmic reticulum)

3448. KLMA_10370_OG_M1_M9_Survaliancecplx formation of misfoled protein_Yos9p_Hrd3p_Hrd1p_Usa1p_Der1p
   KLMA_10370_OG_M1_M9_misf_G4 => KLMA_10370_OG_M1_M9_misf_G5  (endoplasmic reticulum)

3449. KLMA_10370_degradation_misfolding_c
   KLMA 10370 misfolding => KLMA 10370 subunit  (cytoplasm)

3450. r_KLMA_10370_subunit_degradation
   542 ATP + 542 H2O + KLMA 10370 subunit => 542 H+ + 542 ADP + 542 phosphate + 30 L-glycine + 40 L-serine + 8 L-glutamate + 14 L-glutamine + 14 L-aspartate + 27 L-alanine + 17 L-asparagine + 14 L-arginine + 25 L-threonine + 9 L-cysteine + 18 L-tryptophan + 12 L-methionine + 43 L-leucine + 26 L-valine + 35 L-isoleucine + 16 L-lysine + 13 L-proline + 11 L-histidine + 28 L-phenylalanine + 18 L-tyrosine  (cytoplasm)

3451. KLMA 10370 OG M1 M9 cycle accumulation
   KLMA_10370_OG_M1_M9_misf => KLMA_10370_OG_M1_M9_misf2  (endoplasmic reticulum)

3452. KLMA 10370 OG M1 M8 GLNG Golgi N linked glycosylation I sec Och1p complex
   2 GDP-alpha-D-mannose[Golgi] + KLMA 10370 OG M1 M8[Golgi] => 2 GDP[Golgi] + KLMA 10370 OG M1 M8 GNG G1[Golgi]  (Golgi)

3453. KLMA 10370 OG M1 M8 GLNG Golgi N linked glycosylation II sec MPOLI complex
   2 GDP-alpha-D-mannose[Golgi] + KLMA 10370 OG M1 M8 GNG G1[Golgi] => 2 GDP[Golgi] + KLMA 10370 OG M1 M8 GNG G2[Golgi]  (Golgi)

3454. KLMA 10370 OG M1 M8 GLNG Golgi N linked glycosylation III sec MPoLII complex
   15.6 GDP-alpha-D-mannose[Golgi] + KLMA 10370 OG M1 M8 GNG G2[Golgi] => 15.6 GDP[Golgi] + KLMA 10370 OG M1 M8 GNG G3[Golgi]  (Golgi)

3455. KLMA 10370 OG M1 M8 GLNG Golgi N linked glycosylation II sec Mnn1p Mnn2p Mnn5p complex
   2 GDP-alpha-D-mannose[Golgi] + KLMA 10370 OG M1 M8 GNG G3[Golgi] => 2 GDP[Golgi] + KLMA 10370 OG M1 M8 GNG G4[Golgi]  (Golgi)

3456. KLMA 10370 OG M1 M8 GNG G4 GLOG Golgi O linked manosylation I sec Kre2p ktr1p ktr3p complex
   3 GDP-alpha-D-mannose[Golgi] + KLMA 10370 OG M1 M8 GNG G4[Golgi] => 3 GDP[Golgi] + KLMA 10370 OG M1 M8 GNG G4 GOG G1[Golgi]  (Golgi)

3457. KLMA 10370 OG M1 M8 GNG G4 GLOG Golgi O linked manosylation II sec Mnn1p complex
   2 GDP-alpha-D-mannose[Golgi] + KLMA 10370 OG M1 M8 GNG G4 GOG G1[Golgi] => 2 GDP[Golgi] + KLMA 10370 OG M1 M8 GNG G4 GOG G2[Golgi]  (Golgi)

3458. KLMA_10370_OG_M1_M8_GNG_G4_GOG_G2 Mature
   KLMA 10370 OG M1 M8 GNG G4 GOG G2[Golgi] => KLMA 10370 OG M1 M8 GNG G4 GOG G2 mature[Golgi]  (Golgi)

3459. KLMA_10383 folding into n
   KLMA 10383 peptide => KLMA 10383 folding  (nucleus)

3460. KLMA_10383 Misfolding
   KLMA 10383 folding => KLMA 10383 misfolding  (nucleus)

3461. KLMA_10383 Misfolding
   KLMA 10383 misfolding => KLMA 10383 subunit  (nucleus)

3462. KLMA_10386_ERAD2B
   KLMA_10386_misf => KLMA_10386_misf_G1  (endoplasmic reticulum)

3463. KLMA_10386_ER no real function3
   KLMA_10386_misf_G1 => KLMA_10386_misf_G2  (endoplasmic reticulum)

3464. KLMA_10386_ER no real function4
   KLMA_10386_misf_G2 => KLMA_10386_misf_G3  (endoplasmic reticulum)

3465. KLMA 10386 GPImisfoldII
   KLMA_10386_misf_G3 => KLMA_10386_misf_G4  (endoplasmic reticulum)

3466. KLMA_10386_Survaliancecplx formation of misfoled protein_Yos9p_Hrd3p_Hrd1p_Usa1p_Der1p
   KLMA_10386_misf_G4 => KLMA_10386_misf_G5  (endoplasmic reticulum)

3467. KLMA 10386 ERAD sec Dsk2p Rad23p Uba1p complex
   KLMA 10386 misf G6 => KLMA 10386 misfolding  (cytoplasm)

3468. KLMA_10386_degradation_misfolding_c
   KLMA 10386 misfolding => KLMA 10386 subunit  (cytoplasm)

3469. r_KLMA_10386_subunit_degradation
   718 ATP + 718 H2O + KLMA 10386 subunit => 718 H+ + 718 ADP + 718 phosphate + 35 L-glycine + 57 L-serine + 21 L-glutamate + 9 L-glutamine + 14 L-aspartate + 26 L-alanine + 26 L-asparagine + 21 L-arginine + 31 L-threonine + 8 L-cysteine + 9 L-tryptophan + 26 L-methionine + 72 L-leucine + 42 L-valine + 51 L-isoleucine + 22 L-lysine + 19 L-proline + 7 L-histidine + 34 L-phenylalanine + 24 L-tyrosine  (cytoplasm)

3470. KLMA_10386_cycle_accumulation
   KLMA_10386_misf => KLMA_10386_misf2  (endoplasmic reticulum)

3471. KLMA_10386 Mature
   KLMA_10386[Golgi] => KLMA 10386 mature[Golgi]  (Golgi)

3472. KLMA_10394_ERAD2B
   KLMA_10394_misf => KLMA_10394_misf_G1  (endoplasmic reticulum)

3473. KLMA_10394_ER no real function3
   KLMA_10394_misf_G1 => KLMA_10394_misf_G2  (endoplasmic reticulum)

3474. KLMA_10394_ER no real function4
   KLMA_10394_misf_G2 => KLMA_10394_misf_G3  (endoplasmic reticulum)

3475. KLMA 10394 GPImisfoldII
   KLMA_10394_misf_G3 => KLMA_10394_misf_G4  (endoplasmic reticulum)

3476. KLMA_10394_Survaliancecplx formation of misfoled protein_Yos9p_Hrd3p_Hrd1p_Usa1p_Der1p
   KLMA_10394_misf_G4 => KLMA_10394_misf_G5  (endoplasmic reticulum)

3477. KLMA 10394 ERAD sec Dsk2p Rad23p Uba1p complex
   KLMA 10394 misf G6 => KLMA 10394 misfolding  (cytoplasm)

3478. KLMA_10394_degradation_misfolding_c
   KLMA 10394 misfolding => KLMA 10394 subunit  (cytoplasm)

3479. r_KLMA_10394_subunit_degradation
   767 ATP + 767 H2O + KLMA 10394 subunit => 767 H+ + 767 ADP + 767 phosphate + 56 L-glycine + 46 L-serine + 22 L-glutamate + 14 L-glutamine + 19 L-aspartate + 66 L-alanine + 18 L-asparagine + 22 L-arginine + 25 L-threonine + 9 L-cysteine + 14 L-tryptophan + 13 L-methionine + 56 L-leucine + 43 L-valine + 50 L-isoleucine + 29 L-lysine + 22 L-proline + 4 L-histidine + 43 L-phenylalanine + 20 L-tyrosine  (cytoplasm)

3480. KLMA_10394_cycle_accumulation
   KLMA_10394_misf => KLMA_10394_misf2  (endoplasmic reticulum)

3481. KLMA_10394 Mature
   KLMA_10394[Golgi] => KLMA 10394 mature[Golgi]  (Golgi)

3482. KLMA_10402_ERAD2B
   KLMA_10402_misf => KLMA_10402_misf_G1  (endoplasmic reticulum)

3483. KLMA_10402_ER no real function3
   KLMA_10402_misf_G1 => KLMA_10402_misf_G2  (endoplasmic reticulum)

3484. KLMA_10402_ER no real function4
   KLMA_10402_misf_G2 => KLMA_10402_misf_G3  (endoplasmic reticulum)

3485. KLMA 10402 GPImisfoldII
   KLMA_10402_misf_G3 => KLMA_10402_misf_G4  (endoplasmic reticulum)

3486. KLMA_10402_Survaliancecplx formation of misfoled protein_Yos9p_Hrd3p_Hrd1p_Usa1p_Der1p
   KLMA_10402_misf_G4 => KLMA_10402_misf_G5  (endoplasmic reticulum)

3487. KLMA 10402 ERAD sec Dsk2p Rad23p Uba1p complex
   KLMA 10402 misf G6 => KLMA 10402 misfolding  (cytoplasm)

3488. KLMA_10402_degradation_misfolding_c
   KLMA 10402 misfolding => KLMA 10402 subunit  (cytoplasm)

3489. r_KLMA_10402_subunit_degradation
   1004 ATP + 1004 H2O + KLMA 10402 subunit => 1004 H+ + 1004 ADP + 1004 phosphate + 41 L-glycine + 85 L-serine + 47 L-glutamate + 28 L-glutamine + 38 L-aspartate + 37 L-alanine + 46 L-asparagine + 41 L-arginine + 45 L-threonine + 8 L-cysteine + 9 L-tryptophan + 16 L-methionine + 76 L-leucine + 45 L-valine + 47 L-isoleucine + 59 L-lysine + 33 L-proline + 17 L-histidine + 32 L-phenylalanine + 24 L-tyrosine  (cytoplasm)

3490. KLMA_10402_cycle_accumulation
   KLMA_10402_misf => KLMA_10402_misf2  (endoplasmic reticulum)

3491. KLMA_10402 Mature
   KLMA_10402[Golgi] => KLMA 10402 mature[Golgi]  (Golgi)

3492. KLMA_10429 folding into m
   KLMA 10429 peptide => KLMA 10429 folding  (mitochondrion)

3493. KLMA_10429 Misfolding
   KLMA 10429 folding => KLMA 10429 misfolding  (mitochondrion)

3494. KLMA_10429 Misfolding
   KLMA 10429 misfolding => KLMA 10429 subunit  (mitochondrion)

3495. KLMA_10437 folding into p
   KLMA 10437 peptide => KLMA 10437 folding  (peroxisome)

3496. KLMA_10437 Misfolding
   KLMA 10437 folding => KLMA 10437 misfolding  (peroxisome)

3497. KLMA_10437 Misfolding
   KLMA 10437 misfolding => KLMA 10437 subunit  (peroxisome)

3498. KLMA_10439 folding into m
   KLMA 10439 peptide => KLMA 10439 folding  (mitochondrion)

3499. KLMA_10439 Misfolding
   KLMA 10439 folding => KLMA 10439 misfolding  (mitochondrion)

3500. KLMA_10439 Misfolding
   KLMA 10439 misfolding => KLMA 10439 subunit  (mitochondrion)

3501. KLMA_10475_ERAD2B
   KLMA_10475_misf => KLMA_10475_misf_G1  (endoplasmic reticulum)

3502. KLMA_10475_ER no real function3
   KLMA_10475_misf_G1 => KLMA_10475_misf_G2  (endoplasmic reticulum)

3503. KLMA_10475_ER no real function4
   KLMA_10475_misf_G2 => KLMA_10475_misf_G3  (endoplasmic reticulum)